# Nucleotide excision repair - Coxiella endosymbiont of Amblyomma sculptum
KEGG pathway cend03420
Organism: Coxiella endosymbiont of Amblyomma sculptum (Prokaryotes > Bacteria > other Gammaproteobacteria > Coxiella)
Projected from a reference pathway through KEGG orthologs, so not all of it need apply to this organism.
Class: Genetic Information Processing > Replication and repair

Genes
- uvrD (EGQ50_02935): DNA helicase II [K03657; EC 5.6.2.4]
- ligA (EGQ50_02805): NAD-dependent DNA ligase LigA [K01972; EC 6.5.1.2]
